Reactions with no subsystem in Staphylococcus aureus M0695
Subsystem of AGORA2 Staphylococcus aureus M0695, a genome-scale metabolic model of Staphylococcus aureus M0695, version 2.01. It holds 13 reactions and 19 genes.

- ADP [cytosol] + 4 H+ [extracellular space] + phosphate [cytosol] -> ATP [cytosol] + H2O [cytosol] + 3 H+ [cytosol]. ATP synthase (four protons for one ATP) (EC 3.6.3.14), encoded by B461_RS06275 and B461_RS06260 and B461_RS06270 and B461_RS06280 and B461_RS06265 and unknown genes. MetaNetX MNXR81785.
- 2 H+ [cytosol] + 0.5 O2 [cytosol] + Ubiquinol-8 [cytosol] -> H2O [cytosol] + 2 H+ [extracellular space] + Ubiquinone-8 [cytosol]. cytochrome oxidase bd (ubiquinol-8: 2 protons) (EC 1.10.3.14), encoded by 1213725.3.978_17.peg or 1213725.3.979_19.peg. MetaNetX MNXR55178.
- Hydrogen [cytosol] + 2 H+ [cytosol] + Ubiquinone-8 [cytosol] -> 2 H+ [extracellular space] + Ubiquinol-8 [cytosol]. hydrogenase (ubiquinone-8: 2 protons) (EC 1.12.99.6), encoded by unknown genes and B461_RS13045 and unknown genes. MetaNetX MNXR69266.
- H+ + NADH + Ubiquinone-8 -> NAD+ + Ubiquinol-8 in the cytosol. NADH dehydrogenase (ubiquinone-8 ) (EC 1.6.5.3), encoded by (B461_RS12335 or B461_RS12320) or B461_RS10155. MetaNetX MNXR83430.
- 2 H+ [cytosol] + Nitrate [cytosol] + Ubiquinol-8 [cytosol] -> H2O [cytosol] + 2 H+ [extracellular space] + Nitrite [cytosol] + Ubiquinone-8 [cytosol]. Nitrate reductase (Ubiquinol-8) (EC 1.7.99.4), encoded by 1213725.3.2311_3.peg or 1213725.3.2312_4.peg or 1213725.3.2313_2.peg or 1213725.3.2314_1.peg. MetaNetX MNXR55771.
- 4 H+ [cytosol] + Menaquinol 8 [cytosol] + 0.5 O2 [cytosol] -> H2O [cytosol] + 4 H+ [extracellular space] + Menaquinone 8 [cytosol]. Cytochrome oxidase, proton pump (Menaquinol) (EC 1.10.3.12), encoded by 1213725.3.950_10.peg or 1213725.3.951_9.peg or 1213725.3.952_11.peg or 1213725.3.953_12.peg.
- H+ + Menaquinone 8 + NADH -> Menaquinol 8 + NAD+ in the cytosol. NADH dehydrogenase (menaquinone-8 & 0 protons) (EC 1.6.5.3), encoded by (B461_RS12320 or B461_RS12335) or B461_RS10155. MetaNetX MNXR83428.
- 2 H+ [cytosol] + Menaquinol 8 [cytosol] + 0.5 O2 [cytosol] -> H2O [cytosol] + 2 H+ [extracellular space] + Menaquinone 8 [cytosol]. cytochrome oxidase bd (menaquinol-8: 2 protons) (EC 1.10.3.12), encoded by 1213725.3.978_17.peg or 1213725.3.979_19.peg. MetaNetX MNXR68616.
- 0.0079397 10-Formyltetrahydrofolate + 0.0079397 2-Demethylmenaquinone 8 + 0.0079397 5-Methyltetrahydrofolate + 0.0079397 acyl carrier protein + 0.0018061 Peptidoglycan polymer (n subunits) + 0.0079397 Adenosylcobalamin + 0.0018061 Anteisoheptadecanoyllipoteichoic acid (n=24), linked, unsubstituted + 0.0018061 Anteisoheptadecanoyllipoteichoic acid (n=24), linked, N-acetyl-D-glucosamine + 0.0018061 Anteisoheptadecanoyllipoteichoic acid (n=24), linked, D-alanine substituted + 0.0018061 Anteisoheptadecanoyllipoteichoic acid (n=24), linked, glucose substituted + 0.26756 L-alanine + 0.0079397 S-Adenosyl-L-methionine + 0.1934 L-arginine + 0.14833 L-asparagine + 0.14833 L-aspartate + 41.2914 ATP + 0.0079397 calcium(2+) + 0.0079397 Chloride + 0.0085871 cardiolipin (tetraoctadecanoyl, n-C18:0) + 0.0085871 cardiolipin (14-methyl-hexadecanoyl, anteiso-C17) + 0.0085871 cardiolipin (15-methyl-hexadecanoyl, iso-C17) + 0.0079397 CoA + 0.0079397 Co2+ + 0.026124 CTP + 0.0079397 Cu2+ + 0.056954 L-cysteine + 0.018008 dATP + 0.0088698 dCTP + 0.0088698 dGTP + DNA replication + 0.018008 dTTP + 0.0079397 FAD + 0.0079397 Fe2+ + 0.0079397 Fe3+ + 0.261 L-glutamine + 0.261 L-glutamate + 0.40933 Glycine + 0.0018061 glycerol teichoic acid (n=45), linked, unsubstituted + 0.0018061 glycerol teichoic acid (n=45), linked, D-ala substituted + 0.0018061 glycerol teichoic acid (n=45), linked, glucose substituted + 0.0079397 Reduced glutathione + 0.042403 GTP + 41.257 H+ + 0.081948 L-histidine + 0.0018061 Isoheptadecanoyllipoteichoic acid (n=24), linked, unsubstituted + 0.0018061 Isoheptadecanoyllipoteichoic acid (n=24), linked, N-acetyl-D-glucosamine + 0.0018061 Isoheptadecanoyllipoteichoic acid (n=24), linked, D-alanine substituted + 0.0018061 Isoheptadecanoyllipoteichoic acid (n=24), linked, glucose substituted + 0.27043 L-isoleucine + 0.0079397 potassium + 0.34746 L-leucine + 0.3237 L-lysine + 0.1135 L-methionine + 0.0079397 magnesium + 0.0079397 Mn2+ + 0.0079397 Menaquinone 8 + 0.0079397 NAD+ + 0.0079397 NADP+ + 0.0085871 phosphatidylethanolamine (dioctadecanoyl, n-C18:0) + 0.0085871 Phosphatidylethanolamine (14-methyl-hexadecanoyl, anteiso-C17) + 0.0085871 Phosphatidylethanolamine (15-methyl-hexadecanoyl, iso-C17) + 0.0085871 Phosphatidylglycerol (dioctadecanoyl, n-C18:0) + 0.0085871 Phosphatidylglycerol (14-methyl-hexadecanoyl, anteiso-C17) + 0.0085871 Phosphatidylglycerol (15-methyl-hexadecanoyl, iso-C17) + 0.17619 L-phenylalanine + 0.0079397 Protoheme + 0.16103 L-proline + Protein biosynthesis + 0.0079397 Putrescine + 0.0079397 Pyridoxal 5-phosphate + 0.0079397 Ubiquinone-8 + 0.0079397 Riboflavin + RNA transcription + 0.21675 L-serine + 0.0079397 Siroheme + 0.0079397 sulfate + 0.0079397 Spermidine + 0.0018061 Stearoyllipoteichoic acid (n=24), linked, unsubstituted + 0.0018061 Stearoyllipoteichoic acid (n=24), linked, N-acetyl-D-glucosamine + 0.0018061 Stearoyllipoteichoic acid (n=24), linked, D-alanine substituted + 0.0018061 Stearoyllipoteichoic acid (n=24), linked, glucose substituted + 0.0018061 minor teichoic acid (acetylgalactosamine glucose phosphate, n=30) + 0.001806 teichuronic acid (GlcA + GalNac, 45 repeating unit) + 0.0079397 5,6,7,8-Tetrahydrofolate + 0.0079397 Thiamine diphosphate + 0.18684 L-threonine + 0.054496 L-tryptophan + 0.11104 L-tyrosine + 0.0018061 Undecaprenyl diphosphate + 0.001806 UDP-D-glucuronate + 0.028225 UTP + 0.30772 L-valine + 0.0079397 Zinc -> 0.0072242 Peptidoglycan polymer (n-1 subunits) + 41.257 ADP + 0.0079397 apoprotein + Produced biomass + 0.0079397 Cobinamide + 0.0079397 5,6-Dimethylbenzimidazole + 45.354 H2O + 41.2491 phosphate + 0.1849 Diphosphate in the cytosol. bio1, no gene assigned.
- 2 H+ [cytosol] + Menaquinol 8 [cytosol] + Nitrate [cytosol] -> H2O [cytosol] + 2 H+ [extracellular space] + Menaquinone 8 [cytosol] + Nitrite [cytosol]. Nitrate reductase (Menaquinol-8) (EC 1.7.99.4), encoded by 1213725.3.2311_3.peg or 1213725.3.2312_4.peg or 1213725.3.2313_2.peg or 1213725.3.2314_1.peg. MetaNetX MNXR69545.
- H+ + Menaquinol 8 + Trimethylamine N-oxide -> H2O + Menaquinone 8 + trimethylamine in the cytosol. Trimethylamine N-oxide reductase (menaquinol 8) (EC 1.6.6.9), no gene assigned. MetaNetX MNXR26708.
- 2-Demethylmenaquinone 8 + H+ + NADH -> 2-Demethylmenaquinol 8 + NAD+ in the cytosol. NADH dehydrogenase (demethylmenaquinone-8 & 0 protons) (EC 1.6.5.3), encoded by (B461_RS12335 or B461_RS12320) or B461_RS10155. MetaNetX MNXR26765.
- 2-Demethylmenaquinol 8 + H+ + Trimethylamine N-oxide -> 2-Demethylmenaquinone 8 + H2O + trimethylamine in the cytosol. Trimethylamine N-oxide reductase (demethylmenaquinol 8) (EC 1.6.6.9), no gene assigned. MetaNetX MNXR26771.